One subsystem of AGORA2 Staphylococcus lugdunensis VCU139, a genome-scale metabolic model of Staphylococcus lugdunensis VCU139, version 2.01: 30 reactions and 24 genes.

reaction | equation | compartment | EC | gene rule | PMID
alcophosphamide:NAD+ oxidoreductase | Aldophosphamide + H+ + NADH <-> Alcophosphamide + NAD+ | cytosol | - | AL499_RS10685 or SEVCU139_RS10415 or AL499_RS08885 | -
benzene-1,4-dicarboxylate, NADH:oxygen oxidoreductase | 1,4-Benzenedicarboxylic acid + H+ + NADH + O2 -> (3S,4R)-3,4-Dihydroxycyclohexa-1,5-diene-1,4-dicarboxylate + NAD+ | cytosol | - | AL499_RS03385 | -
2-carboxybenzaldehyde dehydrogenase | H2O + NAD+ + o-Formylbenzoic acid <-> 2 H+ + NADH + Phthalate | cytosol | - | SEVCU139_RS08665 or AL499_RS01800 | -
Acetyl-CoA:chloramphenicol O3-acetyltransferase | Acetyl-CoA + Chloramphenicol <-> Chloramphenicol 3-acetate + CoA | cytosol | - | SEVCU139_RS01850 or metX | -
cis-3-Chloro-2-propene-1-ol:NAD+ oxidoreductase | cis-3-Chloro-2-propene-1-ol + NAD+ <-> cis-3-Chloroallyl aldehyde + H+ + NADH | cytosol | - | AL499_RS08885 or SEVCU139_RS10415 or AL499_RS10685 | -
Cyromazine hydrolase | Cyclopropylmelamine + H2O + H+ <-> N-Cyclopropylammeline + Ammonium | cytosol | - | SEVCU139_RS09690 | -
N-Cyclopropylammeline Hydrolase | N-Cyclopropylammeline + H2O + H+ <-> N-Cyclopropylammelide + Ammonium | cytosol | - | SEVCU139_RS09690 | -
N-Cyclopropylammelide Hydrolase | N-Cyclopropylammelide + H2O + H+ <-> Cyanuric acid + Cyclopropylamine | cytosol | - | SEVCU139_RS09690 | -
Malonyl-CoA:3,4-dichloroaniline N-malonyltransferase | 3,4-Dichloroaniline + Malonyl-CoA <-> N-(3,4-Dichlorophenyl)-malonamate + CoA | cytosol | - | SEVCU139_RS06650 | -
Dichloromethane chloride-lyase (chloride-hydrolysing) | Dichloromethane + H2O <-> 2 Hydrochloric Acid + formaldehyde | cytosol | - | AL499_RS03670 or SEVCU139_RS11800 | -
formaldehyde:NAD+ oxidoreductase (mycothiol-formylating) | formaldehyde + Mycothiol + NAD+ <-> H+ + NADH + S-Formylmycothiol | cytosol | - | SEVCU139_RS08665 or AL499_RS01800 | -
5,6-dihydro-5-fluorouracil amidohydrolase | 5,6-Dihydro-5-fluorouracil + H2O <-> alpha-Fluoro-beta-ureidopropionic acid + H+ | cytosol | - | SEVCU139_RS09255 | -
ATP:5-fluorodeoxyuridine 5-phosphotransferase | 5-Fluorodeoxyuridine + ATP <-> 5-Fluorodeoxyuridine monophosphate + ADP | cytosol | - | cysC | -
ATP:guanidinoethyyl-methyl-phosphate phosphotransferase | ATP + Guanidinoethyl methyl phosphate <-> ADP + H+ + N-Phosphoguanidinoethyl methyl phosphate | cytosol | - | SEVCU139_RS05230 | -
Trichloroethanol:NAD+ Oxidoreductase | Chloral Hydrate + H+ + NADH -> Trichloroethanol + H2O + NAD+ | cytosol | 1.1.1.1 | SEVCU139_RS10415 or AL499_RS08885 or AL499_RS10685 | -
4-Hydroxymethylsalicylaldehyde: NAD+ Oxidoreductase | 2-Hydroxy-4-hydroxymethyl-benzaldehyde + H2O + NAD+ <-> 4-Hydroxymethylsalicylate + 2 H+ + NADH | cytosol | - | SEVCU139_RS08665 or AL499_RS01800 | -
1-Hydroxy-2-naphthaldehyde: NAD+ Oxidoreductase | 1-Hydroxy-2-naphthaldehyde + H2O + NAD+ <-> 1-Hydroxy-2-naphthoate + 2 H+ + NADH | cytosol | - | SEVCU139_RS08665 or AL499_RS01800 | -
4-hydroxy-5-phenyltetrahydro-1,3-oxazin-2-one:NAD+ oxidoreductase | 4-Hydroxy-5-phenyltetrahydro-1,3-oxazin-2-one + NAD+ <-> 5-Phenyl-1,3-oxazinane-2,4-dione + H+ + NADH | cytosol | - | AL499_RS10685 or SEVCU139_RS10415 or AL499_RS08885 | -
ATP:5-methyldeoxycytidine-5-phosphate phosphotransferase | ATP + Deoxy-5-methylcytidylate <-> 5-Methyldeoxycytidine diphosphate + ADP | cytosol | - | pyrH | -
3-Methylsalicylaldehyde: NAD+ Oxidoreductase | H2O + 2-Hydroxy-3-methylbenzaldehyde + NAD+ <-> 3-Methylsalicylate + 2 H+ + NADH | cytosol | - | AL499_RS01800 or SEVCU139_RS08665 | -
1-Naphthaldehyde: NAD+ Oxidoreductase | 1-Naphthaldehyde + H2O + NAD+ <-> alpha-Naphthoic acid + 2 H+ + NADH | cytosol | - | SEVCU139_RS08665 or AL499_RS01800 | -
2-Naphthaldehyde: NAD+ Oxidoreductase | 2-Naphthaldehyde + H2O + NAD+ <-> beta-Naphthoic acid + 2 H+ + NADH | cytosol | - | AL499_RS01800 or SEVCU139_RS08665 | -
Penicillin hydrolase | H2O + Penicillin <-> H+ + Penicilloic acid | cytosol | - | SEVCU139_RS09255 | -
Pentanamide amidohydrolase | H2O + Pentanamide <-> Valeric Acid + Ammonium | cytosol | - | AL499_RS04875 or AL499_RS04870 or pxpB or AL499_RS00920 | -
Penicillin G Hydrolase | H2O + Penicillin G -> Benzylpenicilloic acid + H+ | cytosol | - | SEVCU139_RS09255 | -
2-phenyl-1,3-propanediol monocarbamate:NAD+ oxidoreductase | 2-Phenyl-1,3-propanediol monocarbamate + NAD+ <-> 3-Carbamoyl-2-phenylpropionaldehyde + H+ + NADH | cytosol | - | AL499_RS08885 or SEVCU139_RS10415 or AL499_RS10685 | -
ATP:streptomycin 6-phosphotransferase | ATP + Streptomycin <-> ADP + Streptomycin 6-phosphate | cytosol | - | SEVCU139_RS10625 or SEVCU139_RS10620 | -
trans-3-Chloro-2-propene-1-ol:NAD+ oxidoreductase | NAD+ + trans-3-Chloro-2-propene-1-ol <-> H+ + NADH + trans-3-Chloroallyl aldehyde | cytosol | - | SEVCU139_RS10415 or AL499_RS08885 or AL499_RS10685 | -
6-thioinosine 5-monophosphate:NAD+ oxidoreductase | 6-Thioinosine 5-monophosphate + H2O + NAD+ <-> 6-Thioxanthine 5-monophosphate + H+ + NADH | cytosol | - | guaB | -
ATP:viomycin O-phosphotransferase | ATP + Viomycin <-> ADP + H+ + O-Phosphoviomycin | cytosol | - | AL499_RS11745 | -

Genes: AL499_RS10685, SEVCU139_RS10415, AL499_RS08885, AL499_RS03385, SEVCU139_RS08665, AL499_RS01800, SEVCU139_RS01850, metX, SEVCU139_RS09690, SEVCU139_RS06650, AL499_RS03670, SEVCU139_RS11800, SEVCU139_RS09255, cysC, SEVCU139_RS05230, pyrH, AL499_RS04875, AL499_RS04870, pxpB, AL499_RS00920, SEVCU139_RS10625, SEVCU139_RS10620, guaB, AL499_RS11745

Subsystem: Xenobiotics metabolism